Inorganic Ion Transport and Metabolism in an organism or community that the file does not name
Subsystem of mit1002_rast_omegga.mdl (wosnat/alteromonas_curation_feb2025), a genome-scale metabolic model of an organism or community that the file does not name. It holds 6 reactions and 6 genes.
The model file names no subsystems; reactions are grouped by the subsystem or pathway that their identifiers have in BiGG, VMH, KEGG or MetaCyc, so a group may be only a fragment of its pathway.

1. Cadmium-translocating P-type ATPase, EC 3.6.3.46, 3.6.3.3
   H2O [cytosol] + ATP [cytosol] + Cd2+ [cytosol] → ADP [cytosol] + Phosphate [cytosol] + H+ [cytosol] + Cd2+ [extracellular space]
   Genes: 318_gene and 275_gene
   MetaNetX MNXR96495

2. Copper-transporting ATPase, EC 3.6.3.-, 3.6.3.4
   H2O [cytosol] + ATP [cytosol] + Cu2+ [cytosol] → ADP [cytosol] + Phosphate [cytosol] + Cu2+ [extracellular space] + H+ [cytosol]
   Genes: 2054_gene and 318_gene and 275_gene
   MetaNetX MNXR96950

3. Proton sodium antiport
   H+ [cytosol] + Na+ [extracellular space] ⇌ H+ [extracellular space] + Na+ [cytosol]
   Genes: (72_gene and 1947_gene) or 2494_gene
   MetaNetX MNXR101803

4. Mercury (Hg+2) ABC transporter (periplasm)
   H2O [cytosol] + ATP [cytosol] + Hg2+ [cytosol] → ADP [cytosol] + Phosphate [cytosol] + H+ [cytosol] + Hg2+ [extracellular space]
   Genes: 318_gene and 275_gene
   MetaNetX MNXR100623

5. O2 transport via diffusion
   O2 [extracellular space] → O2 [cytosol]
   MetaNetX MNXR102090

6. enterobactin Fe(III) binding (spontaneous)
   Enterobactin + fe3 ⇌ Fe-enterochlin  (extracellular space)
   MetaNetX MNXR135812